Phenylalanine metabolism in Staphylococcus warneri (strain SG1)
Subsystem of Path2Models BMID000000142563, a genome-scale metabolic model of Staphylococcus warneri (strain SG1). It holds 5 reactions and 2 genes.
The model assigns no subsystems; reactions are grouped by the KEGG pathway of their KEGG reaction, so a group may be only a fragment of its pathway. Arrows are two-way because the pipeline did not curate directions.

1. L-Phenylalanine:2-oxoglutarate aminotransferase, EC 2.6.1.1, 2.6.1.24, 2.6.1.42, 2.6.1.5, 2.6.1.57, 2.6.1.58, 2.6.1.60, 2.6.1.7, 2.6.1.9
   2-oxoglutarate + L-phenylalanine <=> keto-phenylpyruvate + L-glutamate  (intracellular)
   Genes: A284_09695
   KEGG R00694

2. D-Phenylalanine:2-oxoglutarate aminotransferase, EC 2.6.1.21
   2-oxoglutarate + D-phenylalanine zwitterion <=> keto-phenylpyruvate + D-glutamate  (intracellular)
   Genes: A284_05030
   KEGG R01582

3. L-phenylalanine:NAD+ oxidoreductase (deaminating), EC 1.4.1.20, 1.4.1.9
   H2O + NAD(+) + L-phenylalanine <=> H(+) + NADH(2-) + NH4(+) + keto-phenylpyruvate  (intracellular)
   Genes: A284_09695
   KEGG R00688

4. L-Phenylalanine:oxygen oxidoreductase (deaminating), EC 1.4.3.2
   H2O + dioxygen + L-phenylalanine <=> NH4(+) + keto-phenylpyruvate + hydrogen peroxide  (intracellular)
   Genes: A284_09695
   KEGG R00689

5. L-phenylalanine:pyruvate aminotransferase, EC 2.6.1.58
   pyruvate + L-phenylalanine <=> keto-phenylpyruvate + L-alanine zwitterion  (intracellular)
   Genes: A284_09695
   KEGG R00692